L-alanine degradation I in an organism or community that the file does not name
Subsystem of PJ (cumbof/muODE), a genome-scale metabolic model of an organism or community that the file does not name. It holds 6 reactions and 3 genes.

reaction | equation | compartment | EC | gene rule | PMID
rxn00283_c0: alanine racemase | L-Alanine <-> D-Alanine | cytosol | 5.1.1.10, 5.1.1.1 | CP102285_1_1215 or CP102285_1_2562 or CP102285_1_2887 | -
rxn00417_c0: glutamine racemase | L-Glutamine <-> D-Glutamine | cytosol | 5.1.1.10, 5.1.1.1 | CP102285_1_1215 or CP102285_1_2562 or CP102285_1_2887 | -
rxn00425_c0: serine racemase | L-Serine <-> D-Serine | cytosol | 5.1.1.10, 5.1.1.1 | CP102285_1_1215 or CP102285_1_2562 or CP102285_1_2887 | -
rxn00472_c0: ornithine racemase | Ornithine <-> D-Ornithine | cytosol | 5.1.1.10, 5.1.1.1 | CP102285_1_1215 or CP102285_1_2562 or CP102285_1_2887 | -
rxn00652_c0: 2-Amino-3-mercaptopropionic acid racemase | L-Cysteine <-> D-Cysteine | cytosol | 5.1.1.10, 5.1.1.1 | CP102285_1_1215 or CP102285_1_2562 or CP102285_1_2887 | -
rxn05955_c0: amino-acid racemase | L-Amino acid <-> D-Amino acid | cytosol | 5.1.1.10, 5.1.1.1 | CP102285_1_1215 or CP102285_1_2562 or CP102285_1_2887 | -

Genes: CP102285_1_1215, CP102285_1_2562, CP102285_1_2887